Pathway: Biosynthesis of secondary metabolites - Corynebacterium auris (part 1 of 2)
KEGG pathway caui01110
Organism: Corynebacterium auris (Prokaryotes > Bacteria > Actinomycetota > Corynebacterium)
The steps and any description are KEGG's general ones. This genome's genes are matched to them by orthology.
Only part of this genome's gene assignments is listed here.
Class: Pathway map

Valine/isoleucine biosynthesis, pyruvate => valine / 2-oxobutanoate => isoleucine (module M00019, complete in this genome):
Step 1: Pyruvate <=> (S)-2-Acetolactate. (S)-2-Acetolactate + CO2 <=> 2 Pyruvate (R00226, EC 2.2.1.6). Catalysed by acetolactate synthase I/II/III large subunit: ilvI (CAURIS_03580), ilvB (CAURIS_04820); acetolactate synthase I/III small subunit: ilvH (CAURIS_04825).
Step 2: (S)-2-Acetolactate <=> 3-Hydroxy-3-methyl-2-oxobutanoic acid (R05071, EC 1.1.1.86). Catalysed by ketol-acid reductoisomerase: ilvC (CAURIS_04830).
Step 3: 3-Hydroxy-3-methyl-2-oxobutanoic acid <=> (R)-2,3-Dihydroxy-3-methylbutanoate. (R)-2,3-Dihydroxy-3-methylbutanoate + NADP+ <=> 3-Hydroxy-3-methyl-2-oxobutanoic acid + NADPH + H+ (R04440, EC 1.1.1.86). Catalysed by ketol-acid reductoisomerase: ilvC.
* Alternative to steps 2-3: (S)-2-Acetolactate => (R)-2,3-Dihydroxy-3-methylbutanoate. (R)-2,3-Dihydroxy-3-methylbutanoate + NADP+ <=> (S)-2-Acetolactate + NADPH + H+ (R04439, EC 1.1.1.86). Catalysed by ketol-acid reductoisomerase: ilvC.
Step 4: (R)-2,3-Dihydroxy-3-methylbutanoate <=> 3-Methyl-2-oxobutanoic acid. (R)-2,3-Dihydroxy-3-methylbutanoate <=> 3-Methyl-2-oxobutanoic acid + H2O (R04441, EC 4.2.1.9). Catalysed by dihydroxy-acid dehydratase: ilvD (CAURIS_04805).
Step 5: 3-Methyl-2-oxobutanoic acid <=> L-Valine. L-Valine + 2-Oxoglutarate <=> 3-Methyl-2-oxobutanoic acid + L-Glutamate (R01214, EC 2.6.1.42). Catalysed by branched-chain amino acid aminotransferase: ilvE1 (CAURIS_07695).
Step 6: New starting compound: 2-Oxobutanoate <=> (S)-2-Aceto-2-hydroxybutanoate. Pyruvate + 2-Oxobutanoate <=> (S)-2-Aceto-2-hydroxybutanoate + CO2 (R08648, EC 2.2.1.6). Catalysed by acetolactate synthase I/II/III large subunit: ilvI, ilvB; acetolactate synthase I/III small subunit: ilvH.
Step 7: (S)-2-Aceto-2-hydroxybutanoate <=> (R)-3-Hydroxy-3-methyl-2-oxopentanoate (R05069, EC 1.1.1.86). Catalysed by ketol-acid reductoisomerase: ilvC.
Step 8: (R)-3-Hydroxy-3-methyl-2-oxopentanoate <=> (R)-2,3-Dihydroxy-3-methylpentanoate. (R)-2,3-Dihydroxy-3-methylpentanoate + NADP+ <=> (R)-3-Hydroxy-3-methyl-2-oxopentanoate + NADPH + H+ (R05068, EC 1.1.1.86). Catalysed by ketol-acid reductoisomerase: ilvC.
Step 9: (R)-2,3-Dihydroxy-3-methylpentanoate <=> (S)-3-Methyl-2-oxopentanoic acid. (R)-2,3-Dihydroxy-3-methylpentanoate <=> (S)-3-Methyl-2-oxopentanoic acid + H2O (R05070, EC 4.2.1.9). Catalysed by dihydroxy-acid dehydratase: ilvD.
Step 10: (S)-3-Methyl-2-oxopentanoic acid <=> L-Isoleucine. L-Isoleucine + 2-Oxoglutarate <=> (S)-3-Methyl-2-oxopentanoic acid + L-Glutamate (R02199, EC 2.6.1.42). Catalysed by branched-chain amino acid aminotransferase: ilvE1.

Histidine biosynthesis, PRPP => histidine (module M00026, complete in this genome):
Step 1: 5-Phospho-alpha-D-ribose 1-diphosphate <=> 1-(5-Phospho-D-ribosyl)-ATP. 1-(5-Phospho-D-ribosyl)-ATP + Diphosphate <=> ATP + 5-Phospho-alpha-D-ribose 1-diphosphate (R01071, EC 2.4.2.17). Catalysed by ATP phosphoribosyltransferase: hisG (CAURIS_05760).
Step 2: 1-(5-Phospho-D-ribosyl)-ATP <=> Phosphoribosyl-AMP. 1-(5-Phospho-D-ribosyl)-ATP + H2O <=> Phosphoribosyl-AMP + Diphosphate (R04035, EC 3.6.1.31). Catalysed by phosphoribosyl-ATP pyrophosphohydrolase: hisE (CAURIS_05765).
Step 3: Phosphoribosyl-AMP <=> 5-(5-Phospho-D-ribosylaminoformimino)-1-(5-phosphoribosyl)-imidazole-4-carboxamide. Phosphoribosyl-AMP + H2O <=> 5-(5-Phospho-D-ribosylaminoformimino)-1-(5-phosphoribosyl)-imidazole-4-carboxamide (R04037, EC 3.5.4.19). Catalysed by phosphoribosyl-AMP cyclohydrolase: CAURIS_07295.
Step 4: 5-(5-Phospho-D-ribosylaminoformimino)-1-(5-phosphoribosyl)-imidazole-4-carboxamide <=> N-(5'-Phospho-D-1'-ribulosylformimino)-5-amino-1-(5''-phospho-D-ribosyl)-4-imidazolecarboxamide (R04640, EC 5.3.1.16). Catalysed by phosphoribosyl isomerase A: hisA (CAURIS_07310).
Step 5: N-(5'-Phospho-D-1'-ribulosylformimino)-5-amino-1-(5''-phospho-D-ribosyl)-4-imidazolecarboxamide <=> D-erythro-1-(Imidazol-4-yl)glycerol 3-phosphate. N-(5'-Phospho-D-1'-ribulosylformimino)-5-amino-1-(5''-phospho-D-ribosyl)-4-imidazolecarboxamide + L-Glutamine <=> D-erythro-1-(Imidazol-4-yl)glycerol 3-phosphate + 1-(5'-Phosphoribosyl)-5-amino-4-imidazolecarboxamide + L-Glutamate (R04558, EC 4.3.2.10). Catalysed by imidazole glycerol-phosphate synthase subunit HisF: hisF (CAURIS_07300); imidazole glycerol-phosphate synthase subunit HisH: hisH (CAURIS_07315).
Step 6: D-erythro-1-(Imidazol-4-yl)glycerol 3-phosphate <=> 3-(Imidazol-4-yl)-2-oxopropyl phosphate. D-erythro-1-(Imidazol-4-yl)glycerol 3-phosphate <=> 3-(Imidazol-4-yl)-2-oxopropyl phosphate + H2O (R03457, EC 4.2.1.19). Catalysed by imidazoleglycerol-phosphate dehydratase: hisB (CAURIS_07325).
Step 7: 3-(Imidazol-4-yl)-2-oxopropyl phosphate <=> L-Histidinol phosphate. L-Histidinol phosphate + 2-Oxoglutarate <=> 3-(Imidazol-4-yl)-2-oxopropyl phosphate + L-Glutamate (R03243, EC 2.6.1.9). Catalysed by histidinol-phosphate aminotransferase: pat (CAURIS_03860), hisC (CAURIS_07330).
Step 8: L-Histidinol phosphate <=> L-Histidinol. L-Histidinol phosphate + H2O <=> L-Histidinol + Orthophosphate (R03013, EC 3.1.3.15). Catalysed by histidinol-phosphatase: hisN (CAURIS_03095).
Step 9: L-Histidinol <=> L-Histidinal. L-Histidinol + NAD+ <=> L-Histidinal + NADH + H+ (R03012, EC 1.1.1.23). Catalysed by histidinol dehydrogenase: hisD (CAURIS_07335).
Step 10: L-Histidinal <=> L-Histidine. L-Histidinal + H2O + NAD+ <=> L-Histidine + NADH + H+ (R01163, EC 1.1.1.23). Catalysed by histidinol dehydrogenase: hisD.

Tryptophan biosynthesis, chorismate => tryptophan (module M00023, complete in this genome):
Step 1: Chorismate <=> Anthranilate. Chorismate + Ammonia <=> Anthranilate + Pyruvate + H2O (R00985, EC 4.1.3.27). Catalysed by anthranilate synthase component I: trpE (CAURIS_11300); anthranilate synthase component II: trpG (CAURIS_11305). Alternatively: Chorismate + L-Glutamine <=> Anthranilate + Pyruvate + L-Glutamate (R00986, EC 4.1.3.27). Catalysed by anthranilate synthase component I: trpE; anthranilate synthase component II: trpG.
Step 2: Anthranilate <=> N-(5-Phospho-D-ribosyl)anthranilate. N-(5-Phospho-D-ribosyl)anthranilate + Diphosphate <=> Anthranilate + 5-Phospho-alpha-D-ribose 1-diphosphate (R01073, EC 2.4.2.18). Catalysed by anthranilate phosphoribosyltransferase: trpGD (CAURIS_11310).
Step 3: N-(5-Phospho-D-ribosyl)anthranilate <=> 1-(2-Carboxyphenylamino)-1-deoxy-D-ribulose 5-phosphate (R03509, EC 5.3.1.24). Catalysed by indole-3-glycerol phosphate synthase / phosphoribosylanthranilate isomerase: trpC2 (CAURIS_11315); phosphoribosyl isomerase A: hisA.
Step 4: 1-(2-Carboxyphenylamino)-1-deoxy-D-ribulose 5-phosphate <=> Indoleglycerol phosphate. 1-(2-Carboxyphenylamino)-1-deoxy-D-ribulose 5-phosphate <=> Indoleglycerol phosphate + CO2 + H2O (R03508, EC 4.1.1.48). Catalysed by indole-3-glycerol phosphate synthase: trpC1 (CAURIS_07285); indole-3-glycerol phosphate synthase / phosphoribosylanthranilate isomerase: trpC2.
Step 5: Indoleglycerol phosphate <=> L-Tryptophan. L-Serine + Indoleglycerol phosphate <=> L-Tryptophan + D-Glyceraldehyde 3-phosphate + H2O (R02722, EC 4.2.1.20). Catalysed by tryptophan synthase alpha chain: trpA (CAURIS_11325); tryptophan synthase beta chain: trpB (CAURIS_11320).

Glyoxylate cycle (module M00012, complete in this genome):
Step 1: Acetyl-CoA + Oxaloacetate <=> Citrate. Citrate + CoA <=> Acetyl-CoA + H2O + Oxaloacetate (R00351, EC 2.3.3.1, 2.3.3.5). Catalysed by citrate synthase: gltA2 (CAURIS_03310); 2-methylcitrate synthase: prpC2 (CAURIS_02600).
Step 2: Citrate <=> cis-Aconitate. Citrate <=> cis-Aconitate + H2O (R01325, EC 4.2.1.3). Catalysed by aconitate hydratase A / 2-methylisocitrate dehydratase: acn (CAURIS_05860).
Step 3: cis-Aconitate <=> Isocitrate. Isocitrate <=> cis-Aconitate + H2O (R01900, EC 4.2.1.3). Catalysed by aconitate hydratase A / 2-methylisocitrate dehydratase: acn.
Step 4: Isocitrate <=> Glyoxylate. Isocitrate <=> Succinate + Glyoxylate (R00479, EC 4.1.3.1). Catalysed by isocitrate/methylisocitrate lyase: aceA (CAURIS_10985).
Step 5: Acetyl-CoA + Glyoxylate <=> (S)-Malate. (S)-Malate + CoA <=> Acetyl-CoA + H2O + Glyoxylate (R00472, EC 2.3.3.9). Catalysed by malate synthase: glcB (CAURIS_10980).
Step 6: (S)-Malate <=> Oxaloacetate. (S)-Malate + NAD+ <=> Oxaloacetate + NADH + H+ (R00342, EC 1.1.1.37). Catalysed by malate dehydrogenase: mdh (CAURIS_08605).

Threonine biosynthesis, aspartate => homoserine => threonine (module M00018, complete in this genome):
Step 1: L-Aspartate <=> 4-Phospho-L-aspartate. ATP + L-Aspartate <=> ADP + 4-Phospho-L-aspartate (R00480, EC 2.7.2.4). Catalysed by aspartate kinase: lysC (CAURIS_00835).
Step 2: 4-Phospho-L-aspartate <=> L-Aspartate 4-semialdehyde. L-Aspartate 4-semialdehyde + Orthophosphate + NADP+ <=> 4-Phospho-L-aspartate + NADPH + H+ (R02291, EC 1.2.1.11). Catalysed by aspartate-semialdehyde dehydrogenase: asd (CAURIS_00840).
Step 3: L-Aspartate 4-semialdehyde <=> L-Homoserine. L-Homoserine + NAD+ <=> L-Aspartate 4-semialdehyde + NADH + H+ (R01773, EC 1.1.1.3). Catalysed by homoserine dehydrogenase: hom (CAURIS_04575). Alternatively: L-Homoserine + NADP+ <=> L-Aspartate 4-semialdehyde + NADPH + H+ (R01775, EC 1.1.1.3). Catalysed by homoserine dehydrogenase: hom.
Step 4: L-Homoserine <=> O-Phospho-L-homoserine. ATP + L-Homoserine <=> ADP + O-Phospho-L-homoserine (R01771, EC 2.7.1.39). Catalysed by homoserine kinase: thrB (CAURIS_04580).
Step 5: O-Phospho-L-homoserine <=> L-Threonine. O-Phospho-L-homoserine + H2O <=> L-Threonine + Orthophosphate (R01466, EC 4.2.3.1). Catalysed by threonine synthase: thrC (CAURIS_07880).

Leucine biosynthesis, 2-oxoisovalerate => 2-oxoisocaproate (module M00432, complete in this genome):
Step 1: 3-Methyl-2-oxobutanoic acid + Acetyl-CoA <=> alpha-Isopropylmalate. alpha-Isopropylmalate + CoA <=> Acetyl-CoA + 3-Methyl-2-oxobutanoic acid + H2O (R01213, EC 2.3.3.13). Catalysed by 2-isopropylmalate synthase: leuA (CAURIS_00825).
Step 2: alpha-Isopropylmalate <=> (2R,3S)-3-Isopropylmalate. alpha-Isopropylmalate <=> 2-Isopropylmaleate + H2O (R03968, EC 4.2.1.33). Catalysed by 3-isopropylmalate/(R)-2-methylmalate dehydratase large subunit: leuC (CAURIS_05095); 3-isopropylmalate/(R)-2-methylmalate dehydratase small subunit: leuD (CAURIS_05100). Then: (2R,3S)-3-Isopropylmalate <=> 2-Isopropylmaleate + H2O (R04001, EC 4.2.1.33). Catalysed by 3-isopropylmalate/(R)-2-methylmalate dehydratase large subunit: leuC; 3-isopropylmalate/(R)-2-methylmalate dehydratase small subunit: leuD.
Step 3: (2R,3S)-3-Isopropylmalate => 4-Methyl-2-oxopentanoate. (2R,3S)-3-Isopropylmalate + NAD+ <=> (2S)-2-Isopropyl-3-oxosuccinate + NADH + H+ (R04426, EC 1.1.1.85). Catalysed by 3-isopropylmalate dehydrogenase: leuB (CAURIS_04855). Then: 4-Methyl-2-oxopentanoate + CO2 <=> (2S)-2-Isopropyl-3-oxosuccinate (R01652). Non-enzymatic.

dTDP-L-Rha biosynthesis, Glc-1P => dTDP-L-Rha (module M00793, complete in this genome):
Step 1: D-Glucose 1-phosphate <=> dTDP-glucose. dTTP + D-Glucose 1-phosphate <=> Diphosphate + dTDP-glucose (R02328, EC 2.7.7.24). Catalysed by glucose-1-phosphate thymidylyltransferase: rmlA1 (CAURIS_01200).
Step 2: dTDP-glucose <=> dTDP-4-oxo-6-deoxy-D-glucose. dTDP-glucose <=> dTDP-4-oxo-6-deoxy-D-glucose + H2O (R06513, EC 4.2.1.46). Catalysed by dTDP-glucose 4,6-dehydratase: rmlB (CAURIS_01280).
Step 3: dTDP-4-oxo-6-deoxy-D-glucose <=> dTDP-4-dehydro-beta-L-rhamnose (R06514, EC 5.1.3.13). Catalysed by dTDP-4-dehydrorhamnose 3,5-epimerase/reductase: rmlD (CAURIS_01205).
Step 4: dTDP-4-dehydro-beta-L-rhamnose <=> dTDP-L-rhamnose. dTDP-L-rhamnose + NADP+ <=> dTDP-4-dehydro-beta-L-rhamnose + NADPH + H+ (R02777, EC 1.1.1.133). Catalysed by dTDP-4-dehydrorhamnose 3,5-epimerase/reductase: rmlD.

Cysteine biosynthesis, serine => cysteine (module M00021, complete in this genome):
Step 1: L-Serine <=> O-Acetyl-L-serine. L-Serine + Acetyl-CoA <=> O-Acetyl-L-serine + CoA (R00586, EC 2.3.1.30). Catalysed by serine O-acetyltransferase: cysE (CAURIS_09130).
Step 2: O-Acetyl-L-serine + Hydrogen sulfide <=> L-Cysteine. O-Acetyl-L-serine + Hydrogen sulfide <=> L-Cysteine + Acetate (R00897, EC 2.5.1.47). Catalysed by cysteine synthase: cysK1 (CAURIS_09125).

Heme biosynthesis, plants and bacteria, glutamate => heme (module M00121, partly present):
Step 1: L-Glutamate <=> L-Glutamyl-tRNA(Glu). tRNA(Glu) + L-Glutamate + ATP <=> L-Glutamyl-tRNA(Glu) + Diphosphate + AMP (R05578, EC 6.1.1.17). Catalysed by glutamyl-tRNA synthetase: gltX1 (CAURIS_00740), gltX2 (CAURIS_04925).
Step 2: L-Glutamyl-tRNA(Glu) <=> (S)-4-Amino-5-oxopentanoate. L-Glutamyl-tRNA(Glu) + NADPH + H+ <=> (S)-4-Amino-5-oxopentanoate + tRNA(Glu) + NADP+ (R04109, EC 1.2.1.70). Catalysed by glutamyl-tRNA reductase: hemA (CAURIS_01470).
Step 3: (S)-4-Amino-5-oxopentanoate <=> 5-Aminolevulinate. 5-Aminolevulinate <=> (S)-4-Amino-5-oxopentanoate (R02272, EC 5.4.3.8). Catalysed by glutamate-1-semialdehyde 2,1-aminomutase: hemL2 (CAURIS_01535).
Step 4: 5-Aminolevulinate <=> Porphobilinogen. 2 5-Aminolevulinate <=> Porphobilinogen + 2 H2O (R00036, EC 4.2.1.24). Catalysed by porphobilinogen synthase: hemB (CAURIS_01485).
Step 5: Porphobilinogen <=> Hydroxymethylbilane. 4 Porphobilinogen + H2O <=> Hydroxymethylbilane + 4 Ammonia (R00084, EC 2.5.1.61). Catalysed by hydroxymethylbilane synthase: hemC (CAURIS_01475).
Step 6: Hydroxymethylbilane <=> Uroporphyrinogen III. Hydroxymethylbilane <=> Uroporphyrinogen III + H2O (R03165, EC 4.2.1.75). Catalysed by uroporphyrinogen III methyltransferase / synthase: nasF (CAURIS_01480).
Step 7: Uroporphyrinogen III <=> Coproporphyrinogen III. Uroporphyrinogen III <=> Coproporphyrinogen III + 4 CO2 (R03197, EC 4.1.1.37). Catalysed by uroporphyrinogen decarboxylase: hemE (CAURIS_01505).
Step 8: Coproporphyrinogen III <=> Protoporphyrinogen IX. Reaction R03220 or R06895.
Step 9: Protoporphyrinogen IX <=> Protoporphyrin. Protoporphyrinogen IX + 3 Oxygen <=> Protoporphyrin + 3 Hydrogen peroxide (R03222, EC 1.3.3.4). Catalysed by protoporphyrinogen/coproporphyrinogen III oxidase: hemY (CAURIS_01510).
Step 10: Protoporphyrin <=> Heme. Protoporphyrin + Fe2+ <=> Heme + 2 H+ (R00310, EC 4.98.1.1). Catalysed by protoporphyrin/coproporphyrin ferrochelatase: hemH (CAURIS_05845).

Riboflavin biosynthesis, plants and bacteria, GTP => riboflavin/FMN/FAD (module M00125, partly present):
Step 1: GTP <=> 2,5-Diamino-6-(5-phospho-D-ribosylamino)pyrimidin-4(3H)-one. GTP + 4 H2O <=> Formate + 2,5-Diamino-6-(5-phospho-D-ribosylamino)pyrimidin-4(3H)-one + 2 Orthophosphate (R00425, EC 3.5.4.25). Catalysed by 3,4-dihydroxy 2-butanone 4-phosphate synthase / GTP cyclohydrolase II: ribBA1 (CAURIS_06115).
Step 2: 2,5-Diamino-6-(5-phospho-D-ribosylamino)pyrimidin-4(3H)-one <=> 5-Amino-6-(5'-phosphoribosylamino)uracil. 2,5-Diamino-6-(5-phospho-D-ribosylamino)pyrimidin-4(3H)-one + H2O <=> 5-Amino-6-(5'-phosphoribosylamino)uracil + Ammonia (R03459, EC 3.5.4.26). Catalysed by diaminohydroxyphosphoribosylaminopyrimidine deaminase / 5-amino-6-(5-phosphoribosylamino)uracil reductase: ribD (CAURIS_06125).
Step 3: 5-Amino-6-(5'-phosphoribosylamino)uracil <=> 5-Amino-6-(5'-phospho-D-ribitylamino)uracil. 5-Amino-6-(5'-phospho-D-ribitylamino)uracil + NADP+ <=> 5-Amino-6-(5'-phosphoribosylamino)uracil + NADPH + H+ (R03458, EC 1.1.1.193). Catalysed by diaminohydroxyphosphoribosylaminopyrimidine deaminase / 5-amino-6-(5-phosphoribosylamino)uracil reductase: ribD.
Step 4: 5-Amino-6-(5'-phospho-D-ribitylamino)uracil <=> 5-Amino-6-(1-D-ribitylamino)uracil. Reaction R07280.
Step 5: New starting compound: D-Ribulose 5-phosphate <=> L-3,4-Dihydroxybutan-2-one 4-phosphate. D-Ribulose 5-phosphate <=> L-3,4-Dihydroxybutan-2-one 4-phosphate + Formate (R07281, EC 4.1.99.12). Catalysed by 3,4-dihydroxy 2-butanone 4-phosphate synthase: ribBA2 (CAURIS_10275); 3,4-dihydroxy 2-butanone 4-phosphate synthase / GTP cyclohydrolase II: ribBA1.
Step 6: 5-Amino-6-(1-D-ribitylamino)uracil + L-3,4-Dihydroxybutan-2-one 4-phosphate <=> 6,7-Dimethyl-8-(D-ribityl)lumazine. 5-Amino-6-(1-D-ribitylamino)uracil + L-3,4-Dihydroxybutan-2-one 4-phosphate <=> 6,7-Dimethyl-8-(D-ribityl)lumazine + 2 H2O + Orthophosphate (R04457, EC 2.5.1.78). Catalysed by 6,7-dimethyl-8-ribityllumazine synthase: ribH (CAURIS_06110).
Step 7: 6,7-Dimethyl-8-(D-ribityl)lumazine <=> Riboflavin. 2 6,7-Dimethyl-8-(D-ribityl)lumazine <=> Riboflavin + 5-Amino-6-(1-D-ribitylamino)uracil (R00066, EC 2.5.1.9). Catalysed by riboflavin synthase: ribE (CAURIS_06120).
Step 8: Riboflavin <=> FMN. ATP + Riboflavin <=> ADP + FMN (R00549, EC 2.7.1.26). Catalysed by riboflavin kinase / FMN adenylyltransferase: ribF (CAURIS_06905).
Step 9: FMN <=> FAD. ATP + FMN <=> Diphosphate + FAD (R00161, EC 2.7.7.2). Catalysed by riboflavin kinase / FMN adenylyltransferase: ribF.

C5 isoprenoid biosynthesis, non-mevalonate pathway (module M00096, partly present):
Step 1: D-Glyceraldehyde 3-phosphate + Pyruvate <=> 1-Deoxy-D-xylulose 5-phosphate. Pyruvate + D-Glyceraldehyde 3-phosphate <=> 1-Deoxy-D-xylulose 5-phosphate + CO2 (R05636, EC 2.2.1.7). Catalysed by 1-deoxy-D-xylulose-5-phosphate synthase: dxs (CAURIS_06520).
Step 2: 1-Deoxy-D-xylulose 5-phosphate <=> 2-C-Methyl-D-erythritol 4-phosphate. 2-C-Methyl-D-erythritol 4-phosphate + NADP+ <=> 1-Deoxy-D-xylulose 5-phosphate + NADPH + H+ (R05688, EC 1.1.1.267). Catalysed by 1-deoxy-D-xylulose-5-phosphate reductoisomerase: dxr (CAURIS_07040).
Step 3: 2-C-Methyl-D-erythritol 4-phosphate <=> 4-(Cytidine 5'-diphospho)-2-C-methyl-D-erythritol. 2-C-Methyl-D-erythritol 4-phosphate + CTP <=> 4-(Cytidine 5'-diphospho)-2-C-methyl-D-erythritol + Diphosphate (R05633, EC 2.7.7.60). Catalysed by 2-C-methyl-D-erythritol 4-phosphate cytidylyltransferase: ispD (CAURIS_09535).
Step 4: 4-(Cytidine 5'-diphospho)-2-C-methyl-D-erythritol <=> 2-Phospho-4-(cytidine 5'-diphospho)-2-C-methyl-D-erythritol. 4-(Cytidine 5'-diphospho)-2-C-methyl-D-erythritol + ATP <=> 2-Phospho-4-(cytidine 5'-diphospho)-2-C-methyl-D-erythritol + ADP (R05634, EC 2.7.1.148). Catalysed by 4-diphosphocytidyl-2-C-methyl-D-erythritol kinase: ispE (CAURIS_03675).
Step 5: 2-Phospho-4-(cytidine 5'-diphospho)-2-C-methyl-D-erythritol <=> 2-C-Methyl-D-erythritol 2,4-cyclodiphosphate. 2-Phospho-4-(cytidine 5'-diphospho)-2-C-methyl-D-erythritol <=> 2-C-Methyl-D-erythritol 2,4-cyclodiphosphate + CMP (R05637, EC 4.6.1.12). Catalysed by 2-C-methyl-D-erythritol 2,4-cyclodiphosphate synthase: ispF (CAURIS_09530).
Step 6: 2-C-Methyl-D-erythritol 2,4-cyclodiphosphate <=> 1-Hydroxy-2-methyl-2-butenyl 4-diphosphate. 2-C-Methyl-D-erythritol 2,4-cyclodiphosphate + 2 Reduced ferredoxin <=> 1-Hydroxy-2-methyl-2-butenyl 4-diphosphate + H2O + 2 Oxidized ferredoxin (R08689, EC 1.17.7.1). Catalysed by (E)-4-hydroxy-3-methylbut-2-enyl-diphosphate synthase: ispG (CAURIS_07030). Alternatively: 1-Hydroxy-2-methyl-2-butenyl 4-diphosphate + H2O + Oxidized flavodoxin <=> 2-C-Methyl-D-erythritol 2,4-cyclodiphosphate + Reduced flavodoxin (R10859, EC 1.17.7.3). Catalysed by (E)-4-hydroxy-3-methylbut-2-enyl-diphosphate synthase: ispG.
Step 7: 1-Hydroxy-2-methyl-2-butenyl 4-diphosphate <=> Isopentenyl diphosphate. 1-Hydroxy-2-methyl-2-butenyl 4-diphosphate + 2 Reduced ferredoxin + 2 H+ <=> Isopentenyl diphosphate + 2 Oxidized ferredoxin + H2O (R05884, EC 1.17.7.4). Catalysed by 4-hydroxy-3-methylbut-2-en-1-yl diphosphate reductase: ispH (CAURIS_04055).
Step 8: Isopentenyl diphosphate <=> Dimethylallyl diphosphate. Reaction R01123.

Lysine biosynthesis, DAP aminotransferase pathway, aspartate => lysine (module M00527, partly present):
Step 1: L-Aspartate <=> 4-Phospho-L-aspartate. Reaction R00480 (lysC), as in step 1 of module M00018.
Step 2: 4-Phospho-L-aspartate <=> L-Aspartate 4-semialdehyde. Reaction R02291 (asd), as in step 2 of module M00018.
Step 3: L-Aspartate 4-semialdehyde <=> (2S,4S)-4-Hydroxy-2,3,4,5-tetrahydrodipicolinate. L-Aspartate 4-semialdehyde + Pyruvate <=> (2S,4S)-4-Hydroxy-2,3,4,5-tetrahydrodipicolinate + H2O (R10147, EC 4.3.3.7). Catalysed by 4-hydroxy-tetrahydrodipicolinate synthase: dapA1 (CAURIS_06665), dapA2 (CAURIS_06870).
Step 4: (2S,4S)-4-Hydroxy-2,3,4,5-tetrahydrodipicolinate <=> 2,3,4,5-Tetrahydrodipicolinate. 2,3,4,5-Tetrahydrodipicolinate + NAD+ + H2O <=> (2S,4S)-4-Hydroxy-2,3,4,5-tetrahydrodipicolinate + NADH + H+ (R04198, EC 1.17.1.8). Catalysed by 4-hydroxy-tetrahydrodipicolinate reductase: dapB (CAURIS_06880). Alternatively: 2,3,4,5-Tetrahydrodipicolinate + NADP+ + H2O <=> (2S,4S)-4-Hydroxy-2,3,4,5-tetrahydrodipicolinate + NADPH + H+ (R04199, EC 1.17.1.8). Catalysed by 4-hydroxy-tetrahydrodipicolinate reductase: dapB.
Step 5: 2,3,4,5-Tetrahydrodipicolinate <=> LL-2,6-Diaminoheptanedioate. Reaction R07613.
Step 6: LL-2,6-Diaminoheptanedioate <=> meso-2,6-Diaminoheptanedioate (R02735, EC 5.1.1.7). Catalysed by diaminopimelate epimerase: dapF (CAURIS_06730).
Step 7: meso-2,6-Diaminoheptanedioate <=> L-Lysine. meso-2,6-Diaminoheptanedioate <=> L-Lysine + CO2 (R00451, EC 4.1.1.20). Catalysed by diaminopimelate decarboxylase: lysA1 (CAURIS_04570).

Menaquinone biosynthesis, chorismate (+ polyprenyl-PP) => menaquinol (module M00116, partly present):
Step 1: Chorismate <=> Isochorismate (R01717, EC 5.4.4.2). Catalysed by isochorismate synthase: dhbC1 (CAURIS_04880), dhbC2 (CAURIS_07785).
Step 2: Isochorismate <=> 2-Succinyl-5-enolpyruvyl-6-hydroxy-3-cyclohexene-1-carboxylate. Isochorismate + 2-Oxoglutarate <=> 2-Succinyl-5-enolpyruvyl-6-hydroxy-3-cyclohexene-1-carboxylate + CO2 (R08165, EC 2.2.1.9). Catalysed by 2-succinyl-5-enolpyruvyl-6-hydroxy-3-cyclohexene-1-carboxylate synthase: menD (CAURIS_01710).
Step 3: 2-Succinyl-5-enolpyruvyl-6-hydroxy-3-cyclohexene-1-carboxylate <=> (1R,6R)-6-Hydroxy-2-succinylcyclohexa-2,4-diene-1-carboxylate. Reaction R08166.
Step 4: (1R,6R)-6-Hydroxy-2-succinylcyclohexa-2,4-diene-1-carboxylate <=> 2-Succinylbenzoate. 2-Succinylbenzoate + H2O <=> (1R,6R)-6-Hydroxy-2-succinylcyclohexa-2,4-diene-1-carboxylate (R04031, EC 4.2.1.113). Catalysed by o-succinylbenzoate synthase: catB (CAURIS_01695).
Step 5: 2-Succinylbenzoate <=> 2-Succinylbenzoyl-CoA. ATP + 2-Succinylbenzoate + CoA <=> AMP + Diphosphate + 2-Succinylbenzoyl-CoA (R04030, EC 6.2.1.26). Catalysed by o-succinylbenzoate---CoA ligase: menE (CAURIS_01600).
Step 6: 2-Succinylbenzoyl-CoA <=> 1,4-Dihydroxy-2-naphthoyl-CoA. 2-Succinylbenzoyl-CoA <=> 1,4-Dihydroxy-2-naphthoyl-CoA + H2O (R07263, EC 4.1.3.36). Catalysed by naphthoate synthase: menB (CAURIS_01610).
Step 7: 1,4-Dihydroxy-2-naphthoyl-CoA <=> 1,4-Dihydroxy-2-naphthoate. Reaction R07262.
Step 8: 1,4-Dihydroxy-2-naphthoate + all-trans-Polyprenyl diphosphate <=> Demethylmenaquinol. all-trans-Polyprenyl diphosphate + 1,4-Dihydroxy-2-naphthoate <=> Demethylmenaquinol + Diphosphate + CO2 (R10757, EC 2.5.1.74). Catalysed by 1,4-dihydroxy-2-naphthoate polyprenyltransferase: menA (CAURIS_01585).
Step 9: Demethylmenaquinol <=> Menaquinol. Demethylmenaquinol + S-Adenosyl-L-methionine <=> Menaquinol + S-Adenosyl-L-homocysteine (R09736, EC 2.1.1.163). Catalysed by demethylmenaquinone methyltransferase / 2-methoxy-6-polyprenyl-1,4-benzoquinol methylase: ubiE (CAURIS_01725).

Shikimate pathway, phosphoenolpyruvate + erythrose-4P => chorismate (module M00022, partly present):
Step 1: Phosphoenolpyruvate + D-Erythrose 4-phosphate <=> 2-Dehydro-3-deoxy-D-arabino-heptonate 7-phosphate. Phosphoenolpyruvate + D-Erythrose 4-phosphate + H2O <=> 2-Dehydro-3-deoxy-D-arabino-heptonate 7-phosphate + Orthophosphate (R01826, EC 2.5.1.54). Catalysed by 3-deoxy-7-phosphoheptulonate synthase: aroG (CAURIS_07605).
Step 2: 2-Dehydro-3-deoxy-D-arabino-heptonate 7-phosphate <=> 3-Dehydroquinate. 2-Dehydro-3-deoxy-D-arabino-heptonate 7-phosphate <=> 3-Dehydroquinate + Orthophosphate (R03083, EC 4.2.3.4). Catalysed by 3-dehydroquinate synthase: aroB (CAURIS_06265).
Step 3: 3-Dehydroquinate <=> 3-Dehydroshikimate. 3-Dehydroquinate <=> 3-Dehydroshikimate + H2O (R03084, EC 4.2.1.10). Catalysed by 3-dehydroquinate dehydratase II: aroQ (CAURIS_06260).
Step 4: 3-Dehydroshikimate <=> Shikimate. Reaction R02413.
Step 5: Shikimate <=> Shikimate 3-phosphate. ATP + Shikimate <=> ADP + Shikimate 3-phosphate (R02412, EC 2.7.1.71). Catalysed by shikimate kinase: aroK (CAURIS_06270).
Step 6: Shikimate 3-phosphate <=> 5-O-(1-Carboxyvinyl)-3-phosphoshikimate. Phosphoenolpyruvate + Shikimate 3-phosphate <=> Orthophosphate + 5-O-(1-Carboxyvinyl)-3-phosphoshikimate (R03460, EC 2.5.1.19). Catalysed by 3-phosphoshikimate 1-carboxyvinyltransferase: aroA (CAURIS_02880).
Step 7: 5-O-(1-Carboxyvinyl)-3-phosphoshikimate <=> Chorismate. 5-O-(1-Carboxyvinyl)-3-phosphoshikimate <=> Chorismate + Orthophosphate (R01714, EC 4.2.3.5). Catalysed by chorismate synthase: aroC (CAURIS_06275).

Trehalose biosynthesis, D-glucose-1P => trehalose (module M00565, partly present):
Step 1: D-Glucose 1-phosphate <=> ADP-glucose. ATP + D-Glucose 1-phosphate <=> Diphosphate + ADP-glucose (R00948, EC 2.7.7.27). Catalysed by glucose-1-phosphate adenylyltransferase: glgC (CAURIS_04280).
Step 2: ADP-glucose <=> Amylose. Reaction R02421.
Step 3: Amylose <=> Starch (R02110, EC 2.4.1.18). Catalysed by 1,4-alpha-glucan branching enzyme: glgB (CAURIS_04690).
Step 4: Starch <=> Maltodextrin. Starch + n H2O <=> (n+1) Maltodextrin (R11261, EC 3.2.1.68). Catalysed by isoamylase: glgX (CAURIS_07360).
Step 5: Maltodextrin <=> 1-alpha-D-[(1->4)-alpha-D-Glucosyl](n-1)-alpha-D-glucopyranoside (R01824, EC 5.4.99.15). Catalysed by (1->4)-alpha-D-glucan 1-alpha-D-glucosylmutase: treY (CAURIS_07375).
Step 6: 1-alpha-D-[(1->4)-alpha-D-Glucosyl](n-1)-alpha-D-glucopyranoside <=> alpha,alpha-Trehalose. 1-alpha-D-[(1->4)-alpha-D-Glucosyl](n-1)-alpha-D-glucopyranoside + H2O <=> alpha,alpha-Trehalose + Maltodextrin (R11256, EC 3.2.1.141). Catalysed by maltooligosyltrehalose trehalohydrolase: treZ (CAURIS_07400).

Ornithine-ammonia cycle (module M00978, partly present):
Step 1: Ammonia <=> L-Glutamine. ATP + L-Glutamate + Ammonia <=> ADP + Orthophosphate + L-Glutamine (R00253, EC 6.3.1.2). Catalysed by glutamine synthetase: glnA1 (CAURIS_07840), glnA2 (CAURIS_07900).
Step 2: L-Glutamine <=> Carbamoyl phosphate. 2 ATP + L-Glutamine + HCO3- + H2O <=> 2 ADP + Orthophosphate + L-Glutamate + Carbamoyl phosphate (R00575, EC 6.3.5.5). Catalysed by carbamoyl-phosphate synthase large subunit: carB1 (CAURIS_06190); carbamoyl-phosphate synthase small subunit: carA (CAURIS_06195).
Step 3: Carbamoyl phosphate <=> L-Citrulline. Carbamoyl phosphate + L-Ornithine <=> Orthophosphate + L-Citrulline (R01398, EC 2.1.3.3). Catalysed by ornithine carbamoyltransferase: argF (CAURIS_05375).
Step 4: L-Citrulline <=> N-(L-Arginino)succinate. ATP + L-Citrulline + L-Aspartate <=> AMP + Diphosphate + N-(L-Arginino)succinate (R01954, EC 6.3.4.5). Catalysed by argininosuccinate synthase: argG (CAURIS_05385).
Step 5: N-(L-Arginino)succinate <=> L-Arginine. N-(L-Arginino)succinate <=> Fumarate + L-Arginine (R01086, EC 4.3.2.1). Catalysed by argininosuccinate lyase: argH (CAURIS_05390).
Step 6: L-Arginine <=> CO2 + Ammonia. Reaction R13308.

Pantothenate biosynthesis, valine/L-aspartate => pantothenate (module M00119, partly present):
Step 1: L-Valine <=> 3-Methyl-2-oxobutanoic acid. Reaction R01214 (ilvE1), as in step 5 of module M00019.
Step 2: 3-Methyl-2-oxobutanoic acid <=> 2-Dehydropantoate. 5,10-Methylenetetrahydrofolate + 3-Methyl-2-oxobutanoic acid + H2O <=> Tetrahydrofolate + 2-Dehydropantoate (R01226, EC 2.1.2.11). Catalysed by 3-methyl-2-oxobutanoate hydroxymethyltransferase: panB (CAURIS_03345).
Step 3: 2-Dehydropantoate <=> (R)-Pantoate. Reaction R02472.
Step 4: New starting compound: L-Aspartate <=> beta-Alanine. L-Aspartate <=> beta-Alanine + CO2 (R00489, EC 4.1.1.11). Catalysed by aspartate 1-decarboxylase: panD (CAURIS_05010).
Step 5: (R)-Pantoate + beta-Alanine <=> Pantothenate. ATP + (R)-Pantoate + beta-Alanine <=> AMP + Diphosphate + Pantothenate (R02473, EC 6.3.2.1). Catalysed by pantoate--beta-alanine ligase: panC1 (CAURIS_03340), panC2 (CAURIS_09645).

Phenylalanine biosynthesis, chorismate => phenylpyruvate => phenylalanine (module M00024, partly present):
Step 1: Chorismate <=> Prephenate (R01715, EC 5.4.99.5). Catalysed by chorismate mutase: CAURIS_03430.
Step 2: Prephenate <=> Phenylpyruvate. Prephenate <=> Phenylpyruvate + H2O + CO2 (R01373, EC 4.2.1.51). Catalysed by prephenate dehydratase: pheA (CAURIS_10630).
Step 3: Phenylpyruvate <=> L-Phenylalanine. L-Phenylalanine + 2-Oxoglutarate <=> Phenylpyruvate + L-Glutamate (R00694, EC 2.6.1.9). Catalysed by histidinol-phosphate aminotransferase: pat, hisC.

Further reactions:
* OPC8-CoA <=> trans-2-Enoyl-OPC8-CoA. OPC8-CoA + FAD <=> trans-2-Enoyl-OPC8-CoA + FADH2 (R07888, EC 1.3.3.6). Catalysed by acyl-CoA oxidase: acrC (CAURIS_07740).
* OPC6-CoA <=> trans-2-Enoyl-OPC6-CoA. OPC6-CoA + FAD <=> trans-2-Enoyl-OPC6-CoA + FADH2 (R07892, EC 1.3.3.6). Catalysed by acyl-CoA oxidase: acrC.
* OPC4-CoA <=> trans-2-Enoyl-OPC4-CoA. OPC4-CoA + FAD <=> trans-2-Enoyl-OPC4-CoA + FADH2 (R07896, EC 1.3.3.6). Catalysed by acyl-CoA oxidase: acrC.
* Acetyl-CoA <=> Acetoacetyl-CoA. 2 Acetyl-CoA <=> CoA + Acetoacetyl-CoA (R00238, EC 2.3.1.9). Catalysed by acetyl-CoA C-acetyltransferase: fadI (CAURIS_07745), bktB (CAURIS_08585).
* Hydrogen peroxide <=> Oxygen. 2 Hydrogen peroxide <=> Oxygen + 2 H2O (R00009, EC 1.11.1.6). Catalysed by catalase: katA (CAURIS_00860).
* Glycine <=> L-Serine. 5,10-Methylenetetrahydrofolate + Glycine + H2O <=> Tetrahydrofolate + L-Serine (R00945, EC 2.1.2.1). Catalysed by glycine hydroxymethyltransferase: glyA1 (CAURIS_03990).
* Glycine <=> Ammonia. Glycine + Tetrahydrofolate + NAD+ <=> 5,10-Methylenetetrahydrofolate + Ammonia + CO2 + NADH + H+ (R01221, EC 1.4.1.27). Catalysed by glycine cleavage system P protein (glycine dehydrogenase): gcvP (CAURIS_07715); dihydrolipoyl dehydrogenase: lpd (CAURIS_01310); glycine cleavage system T protein (aminomethyltransferase): gcvT (CAURIS_07720); glycine cleavage system H protein: gcvH (CAURIS_07725).
* 2-Methoxy-6-all-trans-polyprenyl-1,4-benzoquinol <=> 5-Methoxy-2-methyl-3-(all-trans-polyprenyl)benzene-1,4-diol. S-Adenosyl-L-methionine + 2-Methoxy-6-all-trans-polyprenyl-1,4-benzoquinol <=> S-Adenosyl-L-homocysteine + 5-Methoxy-2-methyl-3-(all-trans-polyprenyl)benzene-1,4-diol (R09737, EC 2.1.1.201). Catalysed by demethylmenaquinone methyltransferase / 2-methoxy-6-polyprenyl-1,4-benzoquinol methylase: ubiE.
* D-Fructose 6-phosphate <=> D-Mannose 6-phosphate. D-Mannose 6-phosphate <=> D-Fructose 6-phosphate (R00772, EC 5.3.1.8). Catalysed by mannose-6-phosphate isomerase: manA (CAURIS_02805).
* D-Mannose 6-phosphate <=> D-Mannose 1-phosphate (R01818, EC 5.4.2.8). Catalysed by phosphomannomutase: algC (CAURIS_02795).
* D-Mannose 1-phosphate <=> GDP-mannose. GTP + D-Mannose 1-phosphate <=> Diphosphate + GDP-mannose (R00885, EC 2.7.7.13). Catalysed by mannose-1-phosphate guanylyltransferase: hddC (CAURIS_02775).
* Uroporphyrinogen III <=> Precorrin 2. 2 S-Adenosyl-L-methionine + Uroporphyrinogen III <=> 2 S-Adenosyl-L-homocysteine + Precorrin 2 (R03194, EC 2.1.1.107). Catalysed by uroporphyrin-III C-methyltransferase: sumT (CAURIS_06995); uroporphyrinogen III methyltransferase / synthase: nasF.
* Indoleglycerol phosphate <=> Indole. Indoleglycerol phosphate <=> Indole + D-Glyceraldehyde 3-phosphate (R02340, EC 4.2.1.20). Catalysed by tryptophan synthase alpha chain: trpA; tryptophan synthase beta chain: trpB.
* L-Methionine <=> S-Adenosyl-L-methionine. Orthophosphate + Diphosphate + S-Adenosyl-L-methionine <=> ATP + L-Methionine + H2O (R00177, EC 2.5.1.6). Catalysed by S-adenosylmethionine synthetase: metK1 (CAURIS_06060), metK2 (CAURIS_06155).
* O-Phospho-L-serine <=> N-[(2S)-2-Amino-2-carboxyethyl]-L-glutamate. O-Phospho-L-serine + L-Glutamate <=> N-[(2S)-2-Amino-2-carboxyethyl]-L-glutamate + Orthophosphate (R11705, EC 2.5.1.140). Catalysed by N-(2-amino-2-carboxyethyl)-L-glutamate synthase: sbnA (CAURIS_05080).
* Octaketide bicyclic intermediate <=> (S)-Chiral alcohol. Octaketide bicyclic intermediate + NADPH + H+ <=> (S)-Chiral alcohol + NADP+ (R09306, EC 1.1.1.-). Catalysed by ketoreductase RED1: lcdH (CAURIS_09515).
* (S)-Chiral alcohol <=> (S)-Hemiketal (R09307). Catalysed by ketoreductase RED1: lcdH.
* (S)-Hemiketal <=> (S)-DNPA. (S)-Hemiketal <=> (S)-DNPA + H2O (R09308, EC 4.2.1.-). Catalysed by ketoreductase RED1: lcdH.
* L-Arogenate <=> L-Phenylalanine. L-Arogenate <=> L-Phenylalanine + H2O + CO2 (R00691, EC 4.2.1.51). Catalysed by prephenate dehydratase: pheA.
* Cadaverine => N-Hydroxycadaverine. Cadaverine + FADH2 + Oxygen <=> N-Hydroxycadaverine + FAD + H2O (R13598, EC 1.14.13.-). Catalysed by putrescine/cadaverine/1,3-diaminopropane N-hydroxylase: iucD (CAURIS_02045).
* Acetyl-CoA <=> Malonyl-CoA. ATP + Acetyl-CoA + HCO3- <=> ADP + Orthophosphate + Malonyl-CoA (R00742, EC 6.4.1.2). Catalysed by acetyl-CoA carboxylase, biotin carboxylase subunit: accC1 (CAURIS_03125); acetyl-CoA carboxylase biotin carboxyl carrier protein: accB (CAURIS_03120); acetyl-CoA/propionyl-CoA/long-chain acyl-CoA carboxylase, biotin carboxylase, biotin carboxyl carrier protein: accA1 (CAURIS_02620), accC2 (CAURIS_03710).
